HOP62 (SysBioChalmers/EnzymeConstrained_humanModels): Thiamine metabolism
Organism: Homo sapiens
5 reactions and 3 genes.

1. HMR_4204, EC 2.7.6.2
   ATP + thiamin → AMP + H+ + thiamin-PP  (cytosol)
   Genes: TPK1

2. HMR_4206, EC 2.7.6.2
   ATP + thiamin-PP → ADP + thiamin-PPP  (cytosol)
   Genes: TPK1

3. HMR_4207, EC 3.6.1.28
   H2O + thiamin-PPP → H+ + Pi + thiamin-PP  (cytosol)
   Genes: THTPA

4. HMR_4208, EC 3.6.1.15
   H2O + thiamin-PP → H+ + Pi + thiamin-P  (cytosol)
   Genes: NTPCR

5. HMR_8744
   H2O + thiamin-PP → H+ + Pi + thiamin-P  (mitochondria)
   Genes: NTPCR

Genes: TPK1, THTPA, NTPCR